# Vancomycin resistance - Janthinobacterium sp. 17J80-10
KEGG pathway jaj01502
Organism: Janthinobacterium sp. 17J80-10 (Prokaryotes > Bacteria > Betaproteobacteria > Janthinobacterium)
Derived from the reference map by orthology, which does not show that the pathway is active here.
Class: Human Diseases > Drug resistance: antimicrobial

## Genes
  EKL02_04430: D-alanine--D-alanine ligase [K01921; EC 6.3.2.4]
  alr (EKL02_09520): alanine racemase [K01775; EC 5.1.1.1]
  alr (EKL02_17005): alanine racemase [K01775; EC 5.1.1.1]
  murF (EKL02_04400): UDP-N-acetylmuramoyl-tripeptide--D-alanyl-D-alanine ligase [K01929; EC 6.3.2.10]
  EKL02_04405: phospho-N-acetylmuramoyl-pentapeptide-transferase [K01000; EC 2.7.8.13]
  murG (EKL02_04420): undecaprenyldiphospho-muramoylpentapeptide beta-N-acetylglucosaminyltransferase [K02563; EC 2.4.1.227]
  EKL02_15540: D-alanyl-D-alanine carboxypeptidase family protein [K07260; EC 3.4.17.14]
